Nucleotide metabolism in Homo sapiens
Subsystem of LIHC (SysBioChalmers/EnzymeConstrained_humanModels), a genome-scale metabolic model of Homo sapiens. It holds 109 reactions and 171 genes.

- dUDP + H2O -> dUMP + H+ + Pi in the cytosol. HMR_3965 (EC 3.6.1.23), encoded by DUT.
- ADP + dUDP <-> ATP + dUMP in the cytosol. HMR_3968 (EC 2.7.4.9), encoded by DTYMK.
- ATP + H2O -> AMP + H+ + PPi in the mitochondria. Nucleoside-Triphosphate Diphosphatase (EC 3.6.1.19), encoded by ITPA.
- CDP + GDP <-> CMP + GTP in the cytosol. HMR_3967 (EC 2.7.4.14), encoded by CMPK1.
- ADP + H2O -> AMP + H+ + Pi in the extracellular. HMR_3999 (EC 3.6.1.5), encoded by ENTPD1 or ENTPD3 or ENTPD8. PMID 11278936.
- ADP + CDP <-> ATP + CMP in the cytosol. HMR_4024 (EC 2.7.4.14, 2.7.4.25), encoded by CMPK1. PMID 10462544, 11912132, 132087, 7581800, 8867780.
- ADP + CDP <-> ATP + CMP in the mitochondria. HMR_4026 (EC 2.7.4.14), encoded by CMPK2. PMID 10462544, 11912132, 132087, 7581800, 8867780.
- ATP + thymidine -> ADP + dTMP + H+ in the cytosol. HMR_4054 (EC 2.7.1.21), encoded by TK1. PMID 1063125, 14519855, 3457791.
- H2O + UTP -> H+ + Pi + UDP in the extracellular. HMR_4061 (EC 3.6.1.39, 3.6.1.5), encoded by ENTPD1 or ENTPD3 or ENTPD8. PMID 15652174, 16752921, 17095758.
- adenosine + ATP -> ADP + AMP + H+ in the mitochondria. HMR_4083, encoded by ADK or DCK.
- GTP + H2O -> GDP + H+ + Pi in the extracellular. HMR_4136 (EC 3.6.5.1, 3.6.5.2, 3.6.5.3, 3.6.5.4, 3.6.5.5, 3.6.5.6), encoded by ENTPD2 or DNM2 or DNM1L or EEF1A2 or DNM1 or ENTPD1 or EFL1 or EEF1A1 or GFM2 or EEF2 or ENTPD3 or GFM1 or CANT1 or TUFM or ENTPD5 or ENTPD8 or ENTPD4 or ENTPD6 or DNM3. PMID 15652174, 16752921, 17095758.
- ATP + cytidine -> ADP + CMP + H+ in the cytosol. HMR_4180 (EC 2.7.1.48), encoded by UCK1 or UCK2 or UCKL1. PMID 132087, 64250.
- ATP + H+ + sulfate -> adenylyl sulfate + PPi in the cytosol. HMR_4185 (EC 2.7.7.4), encoded by PAPSS1 or PAPSS2. PMID 10679223.
- adenylyl sulfate + ATP -> ADP + PAPS in the cytosol. HMR_4186 (EC 2.7.1.25), encoded by PAPSS1 or PAPSS2. PMID 10679223, 11931637.
- H2O + IDP -> H+ + IMP + Pi in the extracellular. HMR_4342 (EC 3.6.1.5, 3.6.1.6), encoded by ENTPD2 or ENTPD1 or ENTPD3 or CANT1 or ENTPD5 or ENTPD8 or ENTPD4 or ENTPD6. PMID 15652174, 16752921, 17095758.
- ATP + thymidine -> ADP + dTMP + H+ in the mitochondria. HMR_4483 (EC 2.7.1.21), encoded by TK2. PMID 1063125, 14519855, 3457791.
- dCDP + H2O -> dCMP + H+ + Pi in the cytosol. HMR_4516 (EC 3.6.1.12), encoded by DCTPP1. PMID 6121703.
- dCMP + H2O -> dUMP + NH3 in the cytosol. HMR_4507 (EC 3.5.4.12), encoded by DCTD. PMID 8448179.
- dCDP + dGDP <-> dCMP + dGTP in the cytosol. HMR_8450 (EC 2.7.4.14), encoded by CMPK1.
- 2 dCDP <-> dCMP + dCTP in the cytosol. HMR_8452 (EC 2.7.4.14), encoded by CMPK1.
- dADP + dCDP <-> dATP + dCMP in the cytosol. HMR_8454 (EC 2.7.4.14), encoded by CMPK1.
- 0.3 dATP + 0.2 dCTP + 0.2 dGTP + 0.3 dTTP -> DNA + PPi in the cytosol. HMR_7160 (EC 2.7.7.7), encoded by (POLE4 and POLE3) or (POLD1 and POLD3 and POLD2 and POLD4) or (POLA2 and POLA1) or (POLA2 and POLD1 and POLD3 and POLE2 and POLA1 and POLD2 and POLE4 and POLE3 and POLD4 and POLE) or REV3L or POLQ or POLB or POLI or RFC5 or TENT4A or POLK or POLM or POLN or MYBBP1A or POLG or POLL or POLH or POLG2.
- DNA + H2O -> 0.3 dAMP + 0.2 dCMP + 0.2 dGMP + 0.3 dTMP in the cytosol. HMR_7163 (EC 3.1.11.2), encoded by (RAD1 and RAD9A) or ENSG00000164053 or TREX2 or TREX1.
- dCDP + UDP <-> dCMP + UTP in the cytosol. HMR_8456 (EC 2.7.4.14), encoded by CMPK1.
- CDP + dCDP <-> CTP + dCMP in the cytosol. HMR_8463 (EC 2.7.4.14), encoded by CMPK1.
- 0.18 ATP + 0.3 CTP + 0.34 GTP + 0.18 UTP -> PPi + RNA in the cytosol. HMR_7161 (EC 2.7.7.6, 2.7.7.19, 2.7.7.52), encoded by (POLR1A and POLR1B and POLR1E and POLR2H and POLR2L) or (POLR2J and POLR2B and POLR2E and POLR2F and POLR2C and POLR2I and POLR2D and POLR2K and POLR2H and POLR2G and POLR2L and ENSG00000181222) or POLR3B or RIPOR1 or POLR3E or POLR1H or TUT7 or PAPOLA or POLRMT or MTPAP or POLR3G or PAPOLG or POLR3GL or POLR3F or TUT4 or POLR3A or TUT1 or POLR3K or TENT2 or POLR3D or POLR1C or REG3A or NQO1 or POLR3C or ENSG00000186184 or ENSG00000206502 or PAPOLB or ENSG00000224859 or ENSG00000233795 or ENSG00000235176 or ENSG00000235443 or ENSG00000236808 or ENSG00000236949 or ENSG00000284282 or ENSG00000284832.
- H2O + RNA -> 0.18 AMP + 0.3 CMP + 0.34 GMP + 0.18 UMP in the cytosol. HMR_7164 (EC 3.1.11.2), encoded by (RAD1 and RAD9A) or ENSG00000164053 or TREX2 or TREX1.
- CDP + UDP <-> CTP + UMP in the cytosol. HMR_7863 (EC 2.7.4.14), encoded by CMPK1.
- 2 CDP <-> CMP + CTP in the cytosol. HMR_8465 (EC 2.7.4.14), encoded by CMPK1.
- 2 UDP <-> UMP + UTP in the cytosol. HMR_7865 (EC 2.7.4.14), encoded by CMPK1.
- GDP + UDP <-> GTP + UMP in the cytosol. HMR_7867 (EC 2.7.4.14), encoded by CMPK1.
- dADP + UDP <-> dATP + UMP in the cytosol. HMR_7869 (EC 2.7.4.14), encoded by CMPK1.
- CDP + dADP <-> CMP + dATP in the cytosol. HMR_8469 (EC 2.7.4.14), encoded by CMPK1.
- dCDP + UDP <-> dCTP + UMP in the cytosol. HMR_7871 (EC 2.7.4.14), encoded by CMPK1.
- CDP + dCDP <-> CMP + dCTP in the cytosol. HMR_8471 (EC 2.7.4.14), encoded by CMPK1.
- dGDP + UDP <-> dGTP + UMP in the cytosol. HMR_7873 (EC 2.7.4.14), encoded by CMPK1.
- CDP + dGDP <-> CMP + dGTP in the cytosol. HMR_8448 (EC 2.7.4.14), encoded by CMPK1.
- CDP + UDP <-> CMP + UTP in the cytosol. HMR_8467 (EC 2.7.4.14), encoded by CMPK1.
- ATP + deoxyguanosine -> ADP + dGMP + H+ in the mitochondria. HMR_4601 (EC 2.7.1.113), encoded by DGUOK. PMID 15748706.
- ATP + deoxyadenosine -> ADP + dAMP + H+ in the cytosol. HMR_4633 (EC 2.7.1.76), encoded by ADA. PMID 11812127, 202960.
- 2-deoxy-D-ribose-1-phosphate + uracil <-> deoxyuridine + Pi in the cytosol. HMR_4680 (EC 2.4.2.3), encoded by UPP2 or UPP1. PMID 14038100, 14156740, 6198074, 7838140.
- ATP + deoxyuridine -> ADP + dUMP + H+ in the cytosol. HMR_4641 (EC 2.7.1.21), encoded by TK1. PMID 1063125, 16630572, 3457791.
- 10-formyl-THF + GAR -> H+ + N-formyl-GAR + THF in the cytosol. HMR_4806 (EC 2.1.2.2), encoded by GART or ENSG00000262473. PMID 11381136, 4084560, 9265631.
- 0.18 ADP + 0.3 CDP + 0.34 GDP + 0.18 UDP -> Pi + RNA in the cytosol. HMR_7162 (EC 2.7.7.8), encoded by PNPT1.
- AMP + H2O -> adenosine + Pi in the lysosome. HMR_7713 (EC 3.1.3.5), encoded by NT5C2 or NT5C1A or NT5C3A or NT5C or NT5E or NT5C3B or NT5C1B or NT5M or NT5C1B-RDH14.
- H2O + UMP -> Pi + uridine in the lysosome. HMR_7716 (EC 3.1.3.5), encoded by NT5C2 or NT5C1A or NT5C3A or NT5C or NT5E or NT5C3B or NT5C1B or NT5M or NT5C1B-RDH14.
- CMP + H2O -> cytidine + Pi in the lysosome. HMR_7721 (EC 3.1.3.5), encoded by NT5C2 or NT5C1A or NT5C3A or NT5C or NT5E or NT5C3B or NT5C1B or NT5M or NT5C1B-RDH14.
- dTMP + H2O -> Pi + thymidine in the lysosome. HMR_7725 (EC 3.1.3.-), encoded by NT5C2 or NT5C1A or NT5C3A or NT5C or NT5E or NT5C3B or NT5C1B or NT5M or NT5C1B-RDH14.
- GMP + H2O -> guanosine + Pi in the lysosome. HMR_7728 (EC 3.1.3.5), encoded by NT5C2 or NT5C1A or NT5C3A or NT5C or NT5E or NT5C3B or NT5C1B or NT5M or NT5C1B-RDH14.
- ADP + GDP <-> AMP + GTP in the mitochondria. HMR_7801 (EC 2.7.4.10), encoded by AK3.
- 2 UDP <-> UMP + UTP in the nucleus. HMR_7866 (EC 2.7.4.14), encoded by CMPK1.
- CDP + UDP <-> CTP + UMP in the nucleus. HMR_7864 (EC 2.7.4.14), encoded by CMPK1.
- ADP + CTP <-> ATP + CDP in the nucleus. HMR_7885 (EC 2.7.4.6), encoded by NME1-NME2 or NME1 or NME2.
- CDP + dGDP <-> CMP + dGTP in the nucleus. HMR_8449 (EC 2.7.4.14), encoded by CMPK1.
- dGDP + UDP <-> dGTP + UMP in the nucleus. HMR_7874 (EC 2.7.4.14), encoded by CMPK1.
- ADP + dGTP <-> ATP + dGDP in the nucleus. HMR_7888 (EC 2.7.4.6), encoded by NME1-NME2 or NME1 or NME2.
- dCDP + dGDP <-> dCMP + dGTP in the nucleus. HMR_8451 (EC 2.7.4.14), encoded by CMPK1.
- 2 dCDP <-> dCMP + dCTP in the nucleus. HMR_8453 (EC 2.7.4.14), encoded by CMPK1.
- dADP + dCDP <-> dATP + dCMP in the nucleus. HMR_8455 (EC 2.7.4.14), encoded by CMPK1.
- dADP + UDP <-> dATP + UMP in the nucleus. HMR_7870 (EC 2.7.4.14), encoded by CMPK1.
- ADP + dATP <-> ATP + dADP in the nucleus. HMR_7892 (EC 2.7.4.6), encoded by NME1-NME2 or NME1 or NME2.
- CDP + dADP <-> CMP + dATP in the nucleus. HMR_8470 (EC 2.7.4.14), encoded by CMPK1.
- GDP + UDP <-> GTP + UMP in the nucleus. HMR_7868 (EC 2.7.4.14), encoded by CMPK1.
- dCDP + UDP <-> dCTP + UMP in the nucleus. HMR_7872 (EC 2.7.4.14), encoded by CMPK1.
- ADP + dCTP <-> ATP + dCDP in the nucleus. HMR_7891 (EC 2.7.4.6), encoded by NME1-NME2 or NME1 or NME2.
- dCDP + UDP <-> dCMP + UTP in the nucleus. HMR_8457 (EC 2.7.4.14), encoded by CMPK1.
- ADP + dCDP <-> ATP + dCMP in the nucleus. HMR_8459 (EC 2.7.4.14), encoded by CMPK1.
- CDP + dCDP <-> CTP + dCMP in the nucleus. HMR_8460 (EC 2.7.4.14), encoded by CMPK1.
- 2 CDP <-> CMP + CTP in the nucleus. HMR_8466 (EC 2.7.4.14), encoded by CMPK1.
- dCDP + GDP <-> dCMP + GTP in the nucleus. HMR_8462 (EC 2.7.4.14), encoded by CMPK1.
- ADP + dCMP + H+ <-> ATP + deoxycytidine in the nucleus. HMR_8478 (EC 2.7.1.74), encoded by DCK.
- dCMP + H+ + UDP <-> deoxycytidine + UTP in the nucleus. HMR_8479 (EC 2.7.1.74), encoded by DCK.
- ADP + UTP <-> ATP + UDP in the nucleus. HMR_7884 (EC 2.7.4.6), encoded by NME1-NME2 or NME1 or NME2.
- CDP + UDP <-> CMP + UTP in the nucleus. HMR_8468 (EC 2.7.4.14), encoded by CMPK1.
- CDP + dCDP <-> CMP + dCTP in the nucleus. HMR_8472 (EC 2.7.4.14), encoded by CMPK1.
- ADP + UDP <-> ATP + UMP in the nucleus. HMR_7876 (EC 2.7.4.14), encoded by CMPK1.
- ADP + CDP <-> ATP + CMP in the nucleus. HMR_8458 (EC 2.7.4.14), encoded by CMPK1.
- CDP + GDP <-> CMP + GTP in the nucleus. HMR_8464 (EC 2.7.4.14), encoded by CMPK1.
- ADP + UDP <-> ATP + UMP in the mitochondria. HMR_7875 (EC 2.7.4.14), encoded by CMPK2.
- H2O + UMP -> Pi + uridine in the mitochondria. HMR_7717, encoded by NT5C2 or NT5C1A or NT5C3A or NT5C or NT5E or NT5C3B or NT5C1B or NT5M or NT5C1B-RDH14.
- ADP + dITP <-> ATP + dIDP in the cytosol. HMR_7878 (EC 2.7.4.6), encoded by NME1-NME2 or NME3 or NME4 or NME5 or NME7 or NME6 or NME1 or NME2.
- dITP + H2O -> dIMP + H+ + PPi in the cytosol. HMR_7879 (EC 3.6.1.19), encoded by ITPA.
- dIMP + H2O -> deoxyinosine + Pi in the cytosol. HMR_7880 (EC 3.1.3.-), encoded by NT5C.
- ADP + dITP <-> ATP + dIDP in the nucleus. HMR_7881 (EC 2.7.4.6), encoded by NME1-NME2 or NME1 or NME2.
- ADP + GTP <-> ATP + GDP in the nucleus. HMR_7882 (EC 2.7.4.6), encoded by NME1-NME2 or NME1 or NME2.
- ADP + UTP <-> ATP + UDP in the mitochondria. HMR_7883 (EC 2.7.4.6), encoded by NME1-NME2 or NME3 or NME4 or NME5 or NME7 or AK9 or NME6 or NME1 or NME2.
- ADP + dTTP <-> ATP + dTDP in the mitochondria. HMR_7886 (EC 2.7.4.6), encoded by NME1-NME2 or NME3 or NME4 or NME5 or NME7 or AK9 or NME6 or NME1 or NME2.
- ADP + dTTP <-> ATP + dTDP in the nucleus. HMR_7887 (EC 2.7.4.6), encoded by NME1-NME2 or NME1 or NME2.
- ADP + dUTP <-> ATP + dUDP in the nucleus. HMR_7889 (EC 2.7.4.6), encoded by NME1-NME2 or NME1 or NME2.
- ADP + dCTP <-> ATP + dCDP in the mitochondria. HMR_7890 (EC 2.7.4.6), encoded by NME1-NME2 or NME3 or NME4 or NME5 or NME7 or AK9 or NME6 or NME1 or NME2.
- ADP + ITP <-> ATP + IDP in the nucleus. HMR_7893 (EC 2.7.4.6), encoded by NME1-NME2 or NME1 or NME2.
- cGMP + H2O -> GMP + H+ in the nucleus. HMR_8083 (EC 3.1.4.35), encoded by PDE4A or PDE8A or PDE6C or PDE4C or ENSG00000112541 or PDE8B or PDE4D or PDE1A or PDE1B or PDE11A or PDE6A or PDE6B or IL18BP or PDE5A or PDE6H or PDE3B or PDE1C or PDE6D or PDE9A or PDE7B or PDE3A or PDE4B or PDE6G or PDE2A or PDE7A.
- cGMP + H2O -> GMP + H+ in the Golgi apparatus. HMR_8085 (EC 3.1.4.17), encoded by PDE4A or PDE8A or PDE6C or PDE4C or ENSG00000112541 or PDE8B or PDE4D or PDE1A or PDE1B or PDE11A or PDE6A or PDE6B or IL18BP or PDE5A or PDE6H or PDE3B or PDE1C or PDE6D or PDE9A or PDE7B or PDE3A or PDE4B or PDE6G or PDE2A or PDE7A.
- cAMP + H2O -> AMP + H+ in the Golgi apparatus. HMR_8087 (EC 3.1.4.17), encoded by PDE4A or PDE8A or PDE6C or PDE4C or ENSG00000112541 or PDE8B or PDE4D or PDE1A or PDE1B or PDE11A or PDE6A or PDE6B or IL18BP or PDE5A or PDE6H or PDE3B or PDE1C or PDE6D or PDE9A or PDE7B or PDE3A or PDE4B or PDE6G or PDE2A or PDE7A.
- ADP-glucose + H2O -> AMP + glucose-1-phosphate + 2 H+ in the cytosol. HMR_8443 (EC 3.6.1.13), encoded by NUDT5 or ADPRM or NUDT9.
- ADP-mannose + H2O -> AMP + 2 H+ + mannose-1-phosphate in the cytosol. HMR_8444 (EC 3.6.1.13), encoded by NUDT5 or ADPRM or NUDT9.
- deoxyadenosine + H2O -> deoxyinosine + NH3 in the extracellular. HMR_8473 (EC 3.5.4.4), encoded by ADA.
- ATP + 2 H2O -> AMP + 2 H+ + 2 Pi in the extracellular. HMR_8474 (EC 3.6.1.5, 3.6.1.6, 3.6.1.42), encoded by ENTPD2 or ENTPD1 or ENTPD3 or CANT1 or ENTPD5 or ENTPD8 or ENTPD4 or ENTPD6.
- ADP + dCMP + H+ <-> ATP + deoxycytidine in the mitochondria. HMR_8477, encoded by DCK.
- H+ + NADPH + oxidized thioredoxin -> NADP+ + thioredoxin in the mitochondria. HMR_8482 (EC 1.8.1.9), encoded by TXNRD2 or TXNRD3 or TXNRD1 or ENSG00000283374.
- dUTP + H2O -> dUMP + H+ + PPi in the nucleus. HMR_8483 (EC 3.6.1.23), encoded by DUT.
- H2O + UDP -> H+ + Pi + UMP in the Golgi apparatus. HMR_8485 (EC 3.6.1.6), encoded by CANT1 or ENTPD4 or ENTPD6.
- adenosine + Pi <-> adenine + ribose-1-phosphate in the cytosol. HMR_8486 (EC 2.4.2.1), encoded by PNP.
- H2O + UMP -> Pi + uridine in the extracellular. HMR_8487 (EC 3.1.3.5), encoded by NT5C3A or NT5E.
- H2O + XTP -> H+ + PPi + xanthosine-5-phosphate in the cytosol. HMR_8488 (EC 3.6.1.19), encoded by ITPA.
- H2O + ITP -> H+ + IMP + PPi in the cytosol. HMR_8489 (EC 3.6.1.19), encoded by ITPA.
- ATP + dUMP -> ADP + dUDP in the mitochondria. HMR_4640 (EC 2.7.4.4, 2.7.4.9), encoded by DTYMK. PMID 13363863.
- ATP + deoxyuridine -> ADP + dUMP + H+ in the mitochondria. HMR_6625 (EC 2.7.1.21), encoded by TK2.
- dUMP + H2O -> deoxyuridine + Pi in the mitochondria. HMR_6626 (EC 3.1.3.-), encoded by NT5C or NT5M.

Genes: DUT, ITPA, CMPK1, DTYMK, ENTPD1, ENTPD3, ENTPD8, CMPK2, TK1, ADK, DCK, ENTPD2, DNM2, DNM1L, EEF1A2, DNM1, EFL1, EEF1A1, GFM2, EEF2, GFM1, CANT1, TUFM, ENTPD5, ENTPD4, ENTPD6, DNM3, UCK1, UCK2, UCKL1, PAPSS1, PAPSS2, TK2, DCTD, DCTPP1, DGUOK, ADA, UPP2, UPP1, GART, ENSG00000262473, NT5C, NT5M, POLE4, POLE3, POLD1, POLD3, POLD2, POLD4, POLA2, POLA1, POLE2, POLE, REV3L, POLQ, POLB, POLI, RFC5, TENT4A, POLK, POLM, POLN, MYBBP1A, POLG, POLL, POLH, POLG2, POLR1A, POLR1B, POLR1E, POLR2H, POLR2L, POLR2J, POLR2B, POLR2E, POLR2F, POLR2C, POLR2I, POLR2D, POLR2K, POLR2G, ENSG00000181222, POLR3B, RIPOR1, POLR3E, POLR1H, TUT7, PAPOLA, POLRMT, MTPAP, POLR3G, PAPOLG, POLR3GL, POLR3F, TUT4, POLR3A, TUT1, POLR3K, TENT2, POLR3D, POLR1C, REG3A, NQO1, POLR3C, ENSG00000186184, ENSG00000206502, PAPOLB, ENSG00000224859, ENSG00000233795, ENSG00000235176, ENSG00000235443, ENSG00000236808, ENSG00000236949, ENSG00000284282, ENSG00000284832, PNPT1, RAD1, RAD9A, ENSG00000164053, TREX2, TREX1, NT5C2, NT5C1A, NT5C3A, NT5E, NT5C3B, NT5C1B, NT5C1B-RDH14, AK3, NME1-NME2, NME3, NME4, NME5, NME7, NME6, NME1, NME2, AK9, PDE4A, PDE8A, PDE6C, PDE4C, ENSG00000112541, PDE8B, PDE4D, PDE1A, PDE1B, PDE11A, PDE6A, PDE6B, IL18BP, PDE5A, PDE6H, PDE3B, PDE1C, PDE6D, PDE9A, PDE7B, PDE3A, PDE4B, PDE6G, PDE2A, PDE7A, NUDT5, ADPRM, NUDT9, TXNRD2, TXNRD3, TXNRD1, ENSG00000283374, PNP